# 2-Acyl-sn-glycero-3-phosphoethanolamine (N-C18:0) metabolism (SMP0678929)

Organism: Bacteroides fragilis
Category: Metabolite Pathway / Metabolic
Propagated by homology from SMP0653520

## Summary
The metabolism of 1-Acyl-sn-glycero-3-phosphoethanolamine compounds represents a tightly coordinated sequence of biosynthetic and degradative processes that connect lipid metabolism with central carbon pathways such as glycolysis. The pathway typically begins with the formation of glycerol 3-phosphate, generated through the NADPH-dependent reduction of dihydroxyacetone phosphate (DHAP) by glycerol-3-phosphate dehydrogenase, linking the lipid pathway to glycolytic intermediates. This glycerol 3-phosphate then serves as a foundational scaffold for phospholipid biosynthesis. In the first acylation step, glycerol-3-phosphate acyltransferase transfers an acyl group from a corresponding acyl-CoA (such as lauroyl-, myristoyl-, or palmitoyl-CoA) to the sn-1 position, producing a lysophosphatidic acid (LysoPA) species. A second acyl chain, typically unsaturated, is added at the sn-2 position by 1-acylglycerol-3-phosphate O-acyltransferase, forming a fully acylated phosphatidic acid (PA). This PA is then activated by CDP-diglyceride synthetase using cytidine triphosphate (CTP) to yield CDP-diacylglycerol (CDP-DG), a key intermediate in the biosynthesis of phospholipids. Through the action of phosphatidylserine synthase, L-serine is incorporated to form phosphatidylserine (PS), which is subsequently decarboxylated by phosphatidylserine decarboxylase to produce phosphatidylethanolamine (PE). This PE can then undergo N-acylation of its ethanolamine headgroup, catalyzed by phospholipase A1, which transfers an additional acyl group (often saturated) from an acyl-CoA to form 1-Acyl-sn-glycero-3-phosphoethanolamine (N-acyl-PE). At this point, the N-acyl-PE molecule may function as a membrane-associated signaling or structural lipid. However, it can also be routed back into central metabolism. Glycerophosphoryl diester phosphodiesterase hydrolyzes the compound to yield 1-acyl-sn-glycerol 3-phosphate, ethanolamine, and a proton. The liberated ethanolamine is further catabolized by ethanolamine ammonia-lyase, which converts it into acetaldehyde and ammonia. Acetaldehyde is then oxidized by acetaldehyde dehydrogenase in the presence of NAD⁺ and Coenzyme A to form acetyl-CoA, a core metabolic intermediate that feeds directly into the TCA cycle or glycolysis via the acetyl-CoA.